One subsystem of Lactobacillus rhamnosus strain 988_LRHA (Tjmoutinho/Lactobacillus), a genome-scale metabolic model of Lacticaseibacillus rhamnosus: 6 reactions and 6 genes.
The model file names no subsystems; reactions are grouped by the subsystem or pathway that their identifiers have in BiGG, VMH, KEGG or MetaCyc, so a group may be only a fragment of its pathway.

- H2O + Inositol 1-phosphate => Phosphate + L-Inositol in the cytosol. 1D-myo-Inositol 1-phosphate phosphohydrolase (EC 3.1.3.25), encoded by 47715__SBML_DOTtSBML_DOT__peg_._568.
- ATP + Inositol 1,3,4,6-tetrakisphosphate <=> ADP + Inositol 1,3,4,5,6-pentakisphosphate in the cytosol. ATP:1D-myo-inositol-1,3,4,6-tetrakisphosphate 5-phosphotransferase (EC 2.7.1.140), encoded by 47715__SBML_DOTtSBML_DOT__peg_._2851 or 47715__SBML_DOTtSBML_DOT__peg_._822.
- H2O + Inositol 4-phosphate => Phosphate + L-Inositol in the cytosol. 1D-myo-Inositol 4-phosphate phosphohydrolase (EC 3.1.3.25), encoded by 47715__SBML_DOTtSBML_DOT__peg_._568.
- 2-Inosose => H2O + DKDI in the cytosol. 2,4,6/3,5-Pentahydroxycyclohexanone hydro-lyase (EC 4.2.1.44), encoded by 47715__SBML_DOTtSBML_DOT__peg_._18.
- H2O + DKDI => H+ + 5-Deoxy glucuronic acid in the cytosol. 3D-(3,5/4)-Trihydroxycyclohexane-1,2-dione acylhydrolase (decyclizing) (EC 3.7.1.-, 3.7.1.22), encoded by 47715__SBML_DOTtSBML_DOT__peg_._15.
- 5-Deoxy glucuronic acid <=> DKH in the cytosol. 5-Deoxy-glucuranate isomerase (EC 5.3.1.-), encoded by 47715__SBML_DOTtSBML_DOT__peg_._13.

Subsystem: Inositol phosphate metabolism